D-Glutamine and D-glutamate metabolism in Lentilactobacillus buchneri subsp. silagei CD034
Subsystem of KBase model GCF_000298115.2, a genome-scale metabolic model of Lentilactobacillus buchneri subsp. silagei CD034. It holds 3 reactions and 3 genes.
The model file names no subsystems; reactions are grouped by the subsystem or pathway that their identifiers have in BiGG, VMH, KEGG or MetaCyc, so a group may be only a fragment of its pathway.

- ATP + L-Alanine + UDP-MurNAc => ADP + Phosphate + H+ + UDP-N-acetylmuramoyl-L-alanine in the cytosol. UDP-N-acetylmuramate:L-alanine ligase (ADP-forming) (EC 6.3.2.8), encoded by LBUCD034_RS06560.
- ATP + D-Glutamate + UDP-N-acetylmuramoyl-L-alanine => ADP + Phosphate + H+ + UDP-N-acetylmuramoyl-L-alanyl-D-glutamate in the cytosol. UDP-N-acetylmuramoyl-L-alanine:D-glutamate ligase(ADP-forming) (EC 6.3.2.9), encoded by LBUCD034_RS03555.
- L-Glutamate <=> D-Glutamate in the cytosol. glutamate racemase (EC 5.1.1.3), encoded by LBUCD034_RS05205.